One subsystem of Path2Models BMID000000140303, a genome-scale metabolic model of Coxiella burnetii (strain RSA 493 / Nine Mile phase I): 1 reaction and 4 genes.
The model assigns no subsystems; reactions are grouped by the KEGG pathway of their KEGG reaction, so a group may be only a fragment of its pathway. Arrows are two-way because the pipeline did not curate directions.

reaction | equation | compartment | EC | gene rule | PMID
Acetyl-CoA:carbon-dioxide ligase (ADP-forming) | H(+) + malonyl-CoA(5-) + ADP + phosphate <=> acetyl-CoA(4-) + ATP + bicarbonate | intracellular | 6.4.1.2 | accD [CBU_0893] or accA [CBU_1510] or accB [CBU_1725] or accC [CBU_1726] | -

Subsystem: Aflatoxin biosynthesis